iAK692_autotrophy.xml (MEWorkbench/biocomponents): Oxidative Phosphorylation
Organism: an organism or community that the file does not name
8 reactions and 26 genes.

reaction | equation | compartment | EC | gene rule | PMID
SP0398 | sn-glycerol-3-phosphate + ubiquinone-8 + 2 H+ -> dihydroxy-acetone-phosphate + ubiquinol-8 | cytosol | 1.1.99.5 | SPLC1_S080750 | -
SP0474 | oxidized thioredoxin + NADPH + H+ -> reduced thioredoxin + NADP+ | cytosol | 1.8.1.9 | SPLC1_S360430 | -
SP0475 | ubiquinone-8 + succinate -> ubiquinol-8 + fumarate | cytosol | 1.3.99.1 | SPLC1_S500900 or SPLC1_S510790 | -
SP0476 | ubiquinone-8 + FADH2 <-> ubiquinol-8 + FAD | cytosol | 1.3.99.1 | SPLC1_S500900 or SPLC1_S510790 | - Closed in the default model.
SP0477 | ubiquinone-8 + NADH + H+ -> ubiquinol-8 + NAD+ | cytosol | 1.6.5.3 | SPLC1_S220110 or SPLC1_S300750 or SPLC1_S300770 or SPLC1_S300790 or SPLC1_S300800 or SPLC1_S540600 or SPLC1_S511380 or SPLC1_S011230 or SPLC1_S430080 or SPLC1_S081870 or SPLC1_S081880 or SPLC1_S203670 or SPLC1_S203680 or SPLC1_S220120 or SPLC1_S540580 or SPLC1_S170820 or SPLC1_S430070 or SPLC1_S430090 | -
SP0478 | ubiquinone-8 + D-lactate -> ubiquinol-8 + pyruvate | cytosol | 1.1.2.4 | SPLC1_S033640 or SPLC1_S102930 or SPLC1_S203790 | -
SP0479 | ATP + phosphate <-> ADP + diphosphate | cytosol | 2.7.4.1 | SPLC1_S010900 | -
SP0480 | ATP + diphosphate <-> ADP + triphosphate | cytosol | 2.7.4.1 | SPLC1_S010900 | -

Genes: SPLC1_S080750, SPLC1_S360430, SPLC1_S500900, SPLC1_S510790, SPLC1_S220110, SPLC1_S300750, SPLC1_S300770, SPLC1_S300790, SPLC1_S300800, SPLC1_S540600, SPLC1_S511380, SPLC1_S011230, SPLC1_S430080, SPLC1_S081870, SPLC1_S081880, SPLC1_S203670, SPLC1_S203680, SPLC1_S220120, SPLC1_S540580, SPLC1_S170820, SPLC1_S430070, SPLC1_S430090, SPLC1_S033640, SPLC1_S102930, SPLC1_S203790, SPLC1_S010900